Transport, lysosomal in an organism or community that the file does not name (part 2 of 2)
Subsystem of Recon (CompBtBs/COBRAxy), a genome-scale metabolic model of an organism or community that the file does not name. It holds 105 reactions and 26 genes.

(continued) G_9296__46__1 [ATP6V1F] and G_534__46__2 [ATP6V1G2] and G_529__46__1 [ATP6V1E1] and G_525__46__1 [ATP6V1B1] and G_523__46__1 [ATP6V1A] and G_528__46__2 [ATP6V1C1]) or (G_51382__46__1 [ATP6V1D] and G_9296__46__1 [ATP6V1F] and G_534__46__2 [ATP6V1G2] and G_51606__46__1 [ATP6V1H] and G_529__46__1 [ATP6V1E1] and G_245973__46__1 [ATP6V1C2] and G_525__46__1 [ATP6V1B1] and G_523__46__1 [ATP6V1A]) or (G_51382__46__1 [ATP6V1D] and G_9296__46__1 [ATP6V1F] and G_528__46__2 [ATP6V1C1] and G_523__46__1 [ATP6V1A] and G_90423__46__1 [ATP6V1E2] and G_51606__46__1 [ATP6V1H] and G_9550__46__1 [ATP6V1G1] and G_526__46__1 [ATP6V1B2]) or (G_51382__46__1 [ATP6V1D] and G_9296__46__1 [ATP6V1F] and G_525__46__1 [ATP6V1B1] and G_523__46__1 [ATP6V1A] and G_90423__46__1 [ATP6V1E2] and G_51606__46__1 [ATP6V1H] and G_9550__46__1 [ATP6V1G1] and G_528__46__2 [ATP6V1C1]) or (G_51382__46__1 [ATP6V1D] and G_9296__46__1 [ATP6V1F] and G_534__46__2 [ATP6V1G2] and G_90423__46__1 [ATP6V1E2] and G_51606__46__1 [ATP6V1H] and G_528__46__2 [ATP6V1C1] and G_523__46__1 [ATP6V1A] and G_526__46__1 [ATP6V1B2]) or (G_51382__46__1 [ATP6V1D] and G_51606__46__1 [ATP6V1H] and G_9296__46__1 [ATP6V1F] and G_529__46__1 [ATP6V1E1] and G_245973__46__1 [ATP6V1C2] and G_534__46__2 [ATP6V1G2] and G_525__46__1 [ATP6V1B1] and G_523__46__1 [ATP6V1A]) or (G_51382__46__1 [ATP6V1D] and G_51606__46__1 [ATP6V1H] and G_9296__46__1 [ATP6V1F] and G_90423__46__1 [ATP6V1E2] and G_127124__46__1 [ATP6V1G3] and G_528__46__2 [ATP6V1C1] and G_523__46__1 [ATP6V1A] and G_526__46__1 [ATP6V1B2]) or (G_51382__46__1 [ATP6V1D] and G_9296__46__1 [ATP6V1F] and G_529__46__1 [ATP6V1E1] and G_525__46__1 [ATP6V1B1] and G_523__46__1 [ATP6V1A] and G_51606__46__1 [ATP6V1H] and G_127124__46__1 [ATP6V1G3] and G_528__46__2 [ATP6V1C1]) or (G_51382__46__1 [ATP6V1D] and G_51606__46__1 [ATP6V1H] and G_9296__46__1 [ATP6V1F] and G_528__46__2 [ATP6V1C1] and G_523__46__1 [ATP6V1A] and G_90423__46__1 [ATP6V1E2] and G_9550__46__1 [ATP6V1G1] and G_526__46__1 [ATP6V1B2]) or (G_51382__46__1 [ATP6V1D] and G_9296__46__1 [ATP6V1F] and G_534__46__2 [ATP6V1G2] and G_529__46__1 [ATP6V1E1] and G_528__46__2 [ATP6V1C1] and G_523__46__1 [ATP6V1A] and G_51606__46__1 [ATP6V1H] and G_526__46__1 [ATP6V1B2]) or (G_51382__46__1 [ATP6V1D] and G_9296__46__1 [ATP6V1F] and G_9550__46__1 [ATP6V1G1] and G_51606__46__1 [ATP6V1H] and G_529__46__1 [ATP6V1E1] and G_528__46__2 [ATP6V1C1] and G_523__46__1 [ATP6V1A] and G_526__46__1 [ATP6V1B2]) or (G_51382__46__1 [ATP6V1D] and G_51606__46__1 [ATP6V1H] and G_9296__46__1 [ATP6V1F] and G_529__46__1 [ATP6V1E1] and G_528__46__2 [ATP6V1C1] and G_534__46__2 [ATP6V1G2] and G_525__46__1 [ATP6V1B1] and G_523__46__1 [ATP6V1A]) or (G_51382__46__1 [ATP6V1D] and G_9296__46__1 [ATP6V1F] and G_127124__46__1 [ATP6V1G3] and G_525__46__1 [ATP6V1B1] and G_523__46__1 [ATP6V1A] and G_90423__46__1 [ATP6V1E2] and G_51606__46__1 [ATP6V1H] and G_528__46__2 [ATP6V1C1]) or (G_51382__46__1 [ATP6V1D] and G_9296__46__1 [ATP6V1F] and G_127124__46__1 [ATP6V1G3] and G_529__46__1 [ATP6V1E1] and G_245973__46__1 [ATP6V1C2] and G_523__46__1 [ATP6V1A] and G_51606__46__1 [ATP6V1H] and G_526__46__1 [ATP6V1B2]) or (G_51382__46__1 [ATP6V1D] and G_9296__46__1 [ATP6V1F] and G_534__46__2 [ATP6V1G2] and G_523__46__1 [ATP6V1A] and G_90423__46__1 [ATP6V1E2] and G_51606__46__1 [ATP6V1H] and G_528__46__2 [ATP6V1C1] and G_526__46__1 [ATP6V1B2]) or (G_51382__46__1 [ATP6V1D] and G_9296__46__1 [ATP6V1F] and G_534__46__2 [ATP6V1G2] and G_245973__46__1 [ATP6V1C2] and G_90423__46__1 [ATP6V1E2] and G_51606__46__1 [ATP6V1H] and G_523__46__1 [ATP6V1A] and G_526__46__1 [ATP6V1B2]) or (G_51382__46__1 [ATP6V1D] and G_9296__46__1 [ATP6V1F] and G_51606__46__1 [ATP6V1H] and G_528__46__2 [ATP6V1C1] and G_525__46__1 [ATP6V1B1] and G_523__46__1 [ATP6V1A] and G_90423__46__1 [ATP6V1E2] and G_9550__46__1 [ATP6V1G1]) or (G_51382__46__1 [ATP6V1D] and G_51606__46__1 [ATP6V1H] and G_9296__46__1 [ATP6V1F] and G_529__46__1 [ATP6V1E1] and G_245973__46__1 [ATP6V1C2] and G_523__46__1 [ATP6V1A] and G_127124__46__1 [ATP6V1G3] and G_526__46__1 [ATP6V1B2]) or (G_51382__46__1 [ATP6V1D] and G_51606__46__1 [ATP6V1H] and G_9296__46__1 [ATP6V1F] and G_245973__46__1 [ATP6V1C2] and G_534__46__2 [ATP6V1G2] and G_525__46__1 [ATP6V1B1] and G_90423__46__1 [ATP6V1E2] and G_523__46__1 [ATP6V1A]) or (G_51382__46__1 [ATP6V1D] and G_9296__46__1 [ATP6V1F] and G_534__46__2 [ATP6V1G2] and G_529__46__1 [ATP6V1E1] and G_523__46__1 [ATP6V1A] and G_51606__46__1 [ATP6V1H] and G_526__46__1 [ATP6V1B2] and G_528__46__2 [ATP6V1C1]) or (G_51382__46__1 [ATP6V1D] and G_9296__46__1 [ATP6V1F] and G_534__46__2 [ATP6V1G2] and G_245973__46__1 [ATP6V1C2] and G_525__46__1 [ATP6V1B1] and G_523__46__1 [ATP6V1A] and G_90423__46__1 [ATP6V1E2] and G_51606__46__1 [ATP6V1H]) or (G_51382__46__1 [ATP6V1D] and G_9296__46__1 [ATP6V1F] and G_51606__46__1 [ATP6V1H] and G_529__46__1 [ATP6V1E1] and G_245973__46__1 [ATP6V1C2] and G_523__46__1 [ATP6V1A] and G_9550__46__1 [ATP6V1G1] and G_526__46__1 [ATP6V1B2]) or (G_51382__46__1 [ATP6V1D] and G_9296__46__1 [ATP6V1F] and G_245973__46__1 [ATP6V1C2] and G_534__46__2 [ATP6V1G2] and G_525__46__1 [ATP6V1B1] and G_523__46__1 [ATP6V1A] and G_90423__46__1 [ATP6V1E2] and G_51606__46__1 [ATP6V1H]) or (G_51382__46__1 [ATP6V1D] and G_51606__46__1 [ATP6V1H] and G_9296__46__1 [ATP6V1F] and G_245973__46__1 [ATP6V1C2] and G_534__46__2 [ATP6V1G2] and G_90423__46__1 [ATP6V1E2] and G_523__46__1 [ATP6V1A] and G_526__46__1 [ATP6V1B2]) or (G_51382__46__1 [ATP6V1D] and G_9296__46__1 [ATP6V1F] and G_525__46__1 [ATP6V1B1] and G_90423__46__1 [ATP6V1E2] and G_127124__46__1 [ATP6V1G3] and G_51606__46__1 [ATP6V1H] and G_528__46__2 [ATP6V1C1] and G_523__46__1 [ATP6V1A]) or (G_51382__46__1 [ATP6V1D] and G_9296__46__1 [ATP6V1F] and G_51606__46__1 [ATP6V1H] and G_529__46__1 [ATP6V1E1] and G_245973__46__1 [ATP6V1C2] and G_534__46__2 [ATP6V1G2] and G_523__46__1 [ATP6V1A] and G_526__46__1 [ATP6V1B2]) or (G_51382__46__1 [ATP6V1D] and G_9296__46__1 [ATP6V1F] and G_534__46__2 [ATP6V1G2] and G_529__46__1 [ATP6V1E1] and G_245973__46__1 [ATP6V1C2] and G_525__46__1 [ATP6V1B1] and G_523__46__1 [ATP6V1A] and G_51606__46__1 [ATP6V1H]) or (G_51382__46__1 [ATP6V1D] and G_51606__46__1 [ATP6V1H] and G_9296__46__1 [ATP6V1F] and G_529__46__1 [ATP6V1E1] and G_528__46__2 [ATP6V1C1] and G_534__46__2 [ATP6V1G2] and G_523__46__1 [ATP6V1A] and G_526__46__1 [ATP6V1B2]) or (G_51382__46__1 [ATP6V1D] and G_9296__46__1 [ATP6V1F] and G_51606__46__1 [ATP6V1H] and G_523__46__1 [ATP6V1A] and G_90423__46__1 [ATP6V1E2] and G_9550__46__1 [ATP6V1G1] and G_528__46__2 [ATP6V1C1] and G_526__46__1 [ATP6V1B2]) or (G_51382__46__1 [ATP6V1D] and G_9296__46__1 [ATP6V1F] and G_534__46__2 [ATP6V1G2] and G_90423__46__1 [ATP6V1E2] and G_51606__46__1 [ATP6V1H] and G_528__46__2 [ATP6V1C1] and G_523__46__1 [ATP6V1A] and G_526__46__1 [ATP6V1B2]) or (G_51382__46__1 [ATP6V1D] and G_9296__46__1 [ATP6V1F] and G_534__46__2 [ATP6V1G2] and G_525__46__1 [ATP6V1B1] and G_90423__46__1 [ATP6V1E2] and G_51606__46__1 [ATP6V1H] and G_523__46__1 [ATP6V1A] and G_528__46__2 [ATP6V1C1]) or (G_51382__46__1 [ATP6V1D] and G_9296__46__1 [ATP6V1F] and G_534__46__2 [ATP6V1G2] and G_525__46__1 [ATP6V1B1] and G_90423__46__1 [ATP6V1E2] and G_51606__46__1 [ATP6V1H] and G_528__46__2 [ATP6V1C1] and G_523__46__1 [ATP6V1A]) or (G_51382__46__1 [ATP6V1D] and G_9296__46__1 [ATP6V1F] and G_528__46__2 [ATP6V1C1] and G_525__46__1 [ATP6V1B1] and G_523__46__1 [ATP6V1A] and G_90423__46__1 [ATP6V1E2] and G_51606__46__1 [ATP6V1H] and G_127124__46__1 [ATP6V1G3]) or (G_51382__46__1 [ATP6V1D] and G_9296__46__1 [ATP6V1F] and G_534__46__2 [ATP6V1G2] and G_529__46__1 [ATP6V1E1] and G_245973__46__1 [ATP6V1C2] and G_523__46__1 [ATP6V1A] and G_51606__46__1 [ATP6V1H] and G_526__46__1 [ATP6V1B2]) or (G_51382__46__1 [ATP6V1D] and G_9296__46__1 [ATP6V1F] and G_51606__46__1 [ATP6V1H] and G_528__46__2 [ATP6V1C1] and G_523__46__1 [ATP6V1A] and G_90423__46__1 [ATP6V1E2] and G_9550__46__1 [ATP6V1G1] and G_526__46__1 [ATP6V1B2]) or (G_51382__46__1 [ATP6V1D] and G_9296__46__1 [ATP6V1F] and G_127124__46__1 [ATP6V1G3] and G_245973__46__1 [ATP6V1C2] and G_90423__46__1 [ATP6V1E2] and G_51606__46__1 [ATP6V1H] and G_523__46__1 [ATP6V1A] and G_526__46__1 [ATP6V1B2]) or (G_51382__46__1 [ATP6V1D] and G_9296__46__1 [ATP6V1F] and G_528__46__2 [ATP6V1C1] and G_525__46__1 [ATP6V1B1] and G_523__46__1 [ATP6V1A] and G_90423__46__1 [ATP6V1E2] and G_51606__46__1 [ATP6V1H] and G_9550__46__1 [ATP6V1G1]) or (G_51382__46__1 [ATP6V1D] and G_9296__46__1 [ATP6V1F] and G_529__46__1 [ATP6V1E1] and G_528__46__2 [ATP6V1C1] and G_525__46__1 [ATP6V1B1] and G_523__46__1 [ATP6V1A] and G_51606__46__1 [ATP6V1H] and G_9550__46__1 [ATP6V1G1]) or (G_51382__46__1 [ATP6V1D] and G_51606__46__1 [ATP6V1H] and G_9296__46__1 [ATP6V1F] and G_534__46__2 [ATP6V1G2] and G_529__46__1 [ATP6V1E1] and G_245973__46__1 [ATP6V1C2] and G_525__46__1 [ATP6V1B1] and G_523__46__1 [ATP6V1A]) or (G_51382__46__1 [ATP6V1D] and G_9296__46__1 [ATP6V1F] and G_245973__46__1 [ATP6V1C2] and G_525__46__1 [ATP6V1B1] and G_523__46__1 [ATP6V1A] and G_90423__46__1 [ATP6V1E2] and G_51606__46__1 [ATP6V1H] and G_9550__46__1 [ATP6V1G1]) or (G_51382__46__1 [ATP6V1D] and G_9296__46__1 [ATP6V1F] and G_127124__46__1 [ATP6V1G3] and G_529__46__1 [ATP6V1E1] and G_245973__46__1 [ATP6V1C2] and G_525__46__1 [ATP6V1B1] and G_523__46__1 [ATP6V1A] and G_51606__46__1 [ATP6V1H]) or (G_51382__46__1 [ATP6V1D] and G_9296__46__1 [ATP6V1F] and G_534__46__2 [ATP6V1G2] and G_525__46__1 [ATP6V1B1] and G_529__46__1 [ATP6V1E1] and G_523__46__1 [ATP6V1A] and G_51606__46__1 [ATP6V1H] and G_528__46__2 [ATP6V1C1]) or (G_51382__46__1 [ATP6V1D] and G_51606__46__1 [ATP6V1H] and G_9296__46__1 [ATP6V1F] and G_529__46__1 [ATP6V1E1] and G_534__46__2 [ATP6V1G2] and G_523__46__1 [ATP6V1A] and G_528__46__2 [ATP6V1C1] and G_526__46__1 [ATP6V1B2]) or (G_51382__46__1 [ATP6V1D] and G_51606__46__1 [ATP6V1H] and G_9296__46__1 [ATP6V1F] and G_525__46__1 [ATP6V1B1] and G_90423__46__1 [ATP6V1E2] and G_127124__46__1 [ATP6V1G3] and G_523__46__1 [ATP6V1A] and G_528__46__2 [ATP6V1C1]) or (G_51382__46__1 [ATP6V1D] and G_9296__46__1 [ATP6V1F] and G_534__46__2 [ATP6V1G2] and G_523__46__1 [ATP6V1A] and G_90423__46__1 [ATP6V1E2] and G_51606__46__1 [ATP6V1H] and G_528__46__2 [ATP6V1C1] and G_526__46__1 [ATP6V1B2]) or (G_51382__46__1 [ATP6V1D] and G_51606__46__1 [ATP6V1H] and G_9296__46__1 [ATP6V1F] and G_245973__46__1 [ATP6V1C2] and G_525__46__1 [ATP6V1B1] and G_90423__46__1 [ATP6V1E2] and G_127124__46__1 [ATP6V1G3] and G_523__46__1 [ATP6V1A]) or (G_51382__46__1 [ATP6V1D] and G_51606__46__1 [ATP6V1H] and G_9296__46__1 [ATP6V1F] and G_127124__46__1 [ATP6V1G3] and G_525__46__1 [ATP6V1B1] and G_90423__46__1 [ATP6V1E2] and G_523__46__1 [ATP6V1A] and G_528__46__2 [ATP6V1C1]) or (G_51382__46__1 [ATP6V1D] and G_9296__46__1 [ATP6V1F] and G_523__46__1 [ATP6V1A] and G_90423__46__1 [ATP6V1E2] and G_51606__46__1 [ATP6V1H] and G_127124__46__1 [ATP6V1G3] and G_528__46__2 [ATP6V1C1] and G_526__46__1 [ATP6V1B2]) or (G_51382__46__1 [ATP6V1D] and G_9296__46__1 [ATP6V1F] and G_534__46__2 [ATP6V1G2] and G_528__46__2 [ATP6V1C1] and G_525__46__1 [ATP6V1B1] and G_523__46__1 [ATP6V1A] and G_90423__46__1 [ATP6V1E2] and G_51606__46__1 [ATP6V1H]) or (G_51382__46__1 [ATP6V1D] and G_51606__46__1 [ATP6V1H] and G_9296__46__1 [ATP6V1F] and G_529__46__1 [ATP6V1E1] and G_245973__46__1 [ATP6V1C2] and G_525__46__1 [ATP6V1B1] and G_523__46__1 [ATP6V1A] and G_127124__46__1 [ATP6V1G3]) or (G_51382__46__1 [ATP6V1D] and G_51606__46__1 [ATP6V1H] and G_9296__46__1 [ATP6V1F] and G_529__46__1 [ATP6V1E1] and G_525__46__1 [ATP6V1B1] and G_523__46__1 [ATP6V1A] and G_9550__46__1 [ATP6V1G1] and G_528__46__2 [ATP6V1C1]) or (G_51382__46__1 [ATP6V1D] and G_51606__46__1 [ATP6V1H] and G_9296__46__1 [ATP6V1F] and G_529__46__1 [ATP6V1E1] and G_523__46__1 [ATP6V1A] and G_127124__46__1 [ATP6V1G3] and G_528__46__2 [ATP6V1C1] and G_526__46__1 [ATP6V1B2]) or (G_51382__46__1 [ATP6V1D] and G_9296__46__1 [ATP6V1F] and G_51606__46__1 [ATP6V1H] and G_529__46__1 [ATP6V1E1] and G_245973__46__1 [ATP6V1C2] and G_525__46__1 [ATP6V1B1] and G_523__46__1 [ATP6V1A] and G_9550__46__1 [ATP6V1G1]) or (G_51382__46__1 [ATP6V1D] and G_9296__46__1 [ATP6V1F] and G_525__46__1 [ATP6V1B1] and G_523__46__1 [ATP6V1A] and G_90423__46__1 [ATP6V1E2] and G_51606__46__1 [ATP6V1H] and G_127124__46__1 [ATP6V1G3] and G_528__46__2 [ATP6V1C1]) or (G_51382__46__1 [ATP6V1D] and G_9296__46__1 [ATP6V1F] and G_245973__46__1 [ATP6V1C2] and G_525__46__1 [ATP6V1B1] and G_523__46__1 [ATP6V1A] and G_90423__46__1 [ATP6V1E2] and G_51606__46__1 [ATP6V1H] and G_127124__46__1 [ATP6V1G3]) or (G_51382__46__1 [ATP6V1D] and G_51606__46__1 [ATP6V1H] and G_9296__46__1 [ATP6V1F] and G_127124__46__1 [ATP6V1G3] and G_529__46__1 [ATP6V1E1] and G_528__46__2 [ATP6V1C1] and G_525__46__1 [ATP6V1B1] and G_523__46__1 [ATP6V1A]) or (G_51382__46__1 [ATP6V1D] and G_9296__46__1 [ATP6V1F] and G_534__46__2 [ATP6V1G2] and G_525__46__1 [ATP6V1B1] and G_529__46__1 [ATP6V1E1] and G_528__46__2 [ATP6V1C1] and G_523__46__1 [ATP6V1A] and G_51606__46__1 [ATP6V1H]) or (G_51382__46__1 [ATP6V1D] and G_51606__46__1 [ATP6V1H] and G_9296__46__1 [ATP6V1F] and G_534__46__2 [ATP6V1G2] and G_529__46__1 [ATP6V1E1] and G_245973__46__1 [ATP6V1C2] and G_523__46__1 [ATP6V1A] and G_526__46__1 [ATP6V1B2]) or (G_51382__46__1 [ATP6V1D] and G_9296__46__1 [ATP6V1F] and G_525__46__1 [ATP6V1B1] and G_127124__46__1 [ATP6V1G3] and G_51606__46__1 [ATP6V1H] and G_529__46__1 [ATP6V1E1] and G_528__46__2 [ATP6V1C1] and G_523__46__1 [ATP6V1A]))
   Evidence: PMID 10224039, 12628346

19. Choline Phosphate Intracellular Transport (CHOLPtl)
   Choline Phosphate [cytosol] ⇌ Choline Phosphate [lysosome]
   Note: unknown mechanism for transport - no strong evidence to indicate further lysosomal or golgi metabolism NJ

20. Transport of Coenzyme A (Diffusion), Lysosomal (COAtl)
   CoA [cytosol] ⇌ CoA [lysosome]
   Evidence: PMID 6313022

21. Chondroitin Sulfate A Transport, Extracellular to Lysosome (CSPG_Atly)
   Chondroitin Sulfate A (GalNac4S-Glca) Proteoglycan [extracellular space] → Chondroitin Sulfate A (GalNac4S-Glca) Proteoglycan [lysosome]

22. Chondroitin Sulfate B Transport, Extracellular to Lysosome (CSPG_Btly)
   Chondroitin Sulfate B / Dermatan Sulfate (Idoa2S-GalNac4S) Proteoglycan [extracellular space] → Chondroitin Sulfate B / Dermatan Sulfate (Idoa2S-GalNac4S) Proteoglycan [lysosome]

23. Chondroitin Sulfate C Transport, Extracellular to Lysosome (CSPG_Ctly)
   Chondroitin Sulfate C (GalNac6S-Glca) Proteoglycan [extracellular space] → Chondroitin Sulfate C (GalNac6S-Glca) Proteoglycan [lysosome]

24. Chondroitin Sulfate D Transport, Extracellular to Lysosome (CSPG_Dtly)
   Chondroitin Sulfate D (GlcNac6S-Glca2S) Proteoglycan [extracellular space] → Chondroitin Sulfate D (GlcNac6S-Glca2S) Proteoglycan [lysosome]

25. Chondroitin Sulfate E Transport, Extracellular to Lysosome (CSPG_Etly)
   Chondroitin Sulfate E (GalNac4,6Dis-Glca) Proteoglycan [extracellular space] → Chondroitin Sulfate E (GalNac4,6Dis-Glca) Proteoglycan [lysosome]

26. Cytidine Faciliated Transport from Lysosome (CYTDtl)
   Cytidine [lysosome] ⇌ Cytidine [cytosol]
   Genes: G_55315__46__1 [SLC29A3]
   Evidence: PMID 12838422, 15701636, 2925670

27. Dihydrofolate Reversible Lysosomal Transport (DHFtl)
   7,8-Dihydrofolate [cytosol] ⇌ 7,8-Dihydrofolate [lysosome]
   Evidence: PMID 11375437

28. Digalside Hs Intracellular Transport (DIGALSIDEtl)
   Digalactosylceramide [cytosol] ⇌ Digalactosylceramide [lysosome]
   Note: unknown mechanism for transport - however must get to other intracellular compartments (e.g. lysosome for degradation) NJ

29. Transport of Dephospho Coenzyme A   via Diffusion, Lysosomal (DPCOAtl)
   Dephospho Coenzyme A [lysosome] ⇌ Dephospho Coenzyme A [cytosol]
   Evidence: PMID 6313022

30. Formaldehyde Transport via Diffusion, Lysosomal (FALDtly)
   Formaldehyde [lysosome] ⇌ Formaldehyde [cytosol]

31. L-Fucose Efflux from Lysosome (FUCtly)
   L-Fucose [lysosome] → L-Fucose [cytosol]
   Evidence: PMID 1751541, 8993166

32. Transport of Galactosyl Glucosyl Ceramide (GALGLUSIDEtl)
   Galactosyl Glucosyl Ceramide [cytosol] ⇌ Galactosyl Glucosyl Ceramide [lysosome]
   Note: unknown mechanism for transport - however must get to other intracellular compartments (e.g. lysosome for degradation) NJ

33. Galactocerebroside Intracellular Transport (GALSIDEtl)
   D-Galactosyl-N-Acylsphingosine [cytosol] ⇌ D-Galactosyl-N-Acylsphingosine [lysosome]
   Note: unknown mechanism for transport - not known if it is energy dependent or not, recycling and IC transport is important to get it to other areas of the cell NJ

34. Galactose Efflux from Lysosome (GALtly)
   D-Galactose [lysosome] → D-Galactose [cytosol]
   Evidence: PMID 1751541, 8993166

35. Globoside Intracellular Transport (GBSIDEtl)
   Globoside [cytosol] ⇌ Globoside [lysosome]
   Note: unknown mechanism for transport - not known if it is energy dependent or not, recycling and IC transport is important to get it to other areas of the cell (e.g. plasma membrane) NJ

36. Glucose Efflux from Lysosome (GLCtly)
   D-Glucose [lysosome] → D-Glucose [cytosol]
   Evidence: PMID 1751541, 8993166

37. Transport of Glucuronate  into Lysososme (GLCURtly)
   H+ [cytosol] + D-Glucuronate [cytosol] ⇌ H+ [lysosome] + D-Glucuronate [lysosome]
   Genes: G_26503__46__1 [SLC17A5]
   Evidence: PMID 2768261, 10581036, 2768266
   Note: H symport into lysososome. See PMID: 2768261 and PMID: 10581036 ( for human evidence). Sialic acid storage disorders (due to transporter mutations) require import and export e.g. PMID: 2768266 NJ renamed from GLCURlt to GLCURtly - NCD

38. Glutamate Transport, Lysosomal (GLUt7l)
   L-Glutamate [lysosome] → L-Glutamate [cytosol]

39. Guanosine Faciliated Transport from Lysosome (GSNtl)
   Guanosine [lysosome] ⇌ Guanosine [cytosol]
   Genes: G_55315__46__1 [SLC29A3]
   Evidence: PMID 12838422, 15701636, 2925670

40. Hydrogen Peroxide Lysosomal Transport via Diffusion (H2O2tly)
   Hydrogen Peroxide [cytosol] ⇌ Hydrogen Peroxide [lysosome]
   Evidence: PMID 2989289

41. H2O Transport, Lysosomal (H2Otly)
   H2O [cytosol] ⇌ H2O [lysosome]

42. Hyaluronan Transport, Extracellular to Lysosome (HAtly)
   Hyaluronan [extracellular space] → Hyaluronan [lysosome]

43. Heparan Sulfate Transport, Extracellular to Lysosome (HSPGtly)
   Heparan Sulfate Proteoglycan [extracellular space] → Heparan Sulfate Proteoglycan [lysosome]

44. Transport of Iduronate, Lysososmal (IDOURtly)
   H+ [cytosol] + L-Iduronate [cytosol] ⇌ H+ [lysosome] + L-Iduronate [lysosome]
   Genes: G_26503__46__1 [SLC17A5]
   Evidence: PMID 2768261, 10581036, 2768266, 9852127
   Note: H symport into lysososome. See PMID: 2768261 and PMID: 10581036 (for human evidence). Sialic acid storage disorders (due to transporter mutations) require import and export e.g. PMID: 2768266 NJ renamed from GLCURlt to GLCURtly - NCD added IdoA reaction - NCD

45. Keratan Sulfate Ii (Core 2) Transport, Extracellular to Lysosome (KSII_CORE2tly)
   Keratan Sulfate Ii (Core 2-Linked) [extracellular space] → Keratan Sulfate Ii (Core 2-Linked) [lysosome]

46. Keratan Sulfate Ii (Core 4) Transport, Extracellular to Lysosome (KSII_CORE4tly)
   Keratan Sulfate Ii (Core 4-Linked) [extracellular space] → Keratan Sulfate Ii (Core 4-Linked) [lysosome]

47. Keratan Sulfate I Transport, Extracellular to Lysosome (KSItly)
   Keratan Sulfate I [extracellular space] → Keratan Sulfate I [lysosome]

48. Mannose Efflux from Lysosome (MANtly)
   D-Mannose [lysosome] → D-Mannose [cytosol]
   Evidence: PMID 1751541, 8993166

49. Methanol Transporter, Lysosomal (MEOHtly)
   Methanol [cytosol] ⇌ Methanol [lysosome]
   Note: diffusion NCD

50. N2M2Nmasn Transport, Extracellular to Lysosome (N2M2NMASNtly)
   N-Acetyl-Beta-D-Glucosaminyl-1,2-Alpha-D-Mannosyl-1,3-(N-Acetyl-Beta-D-Glucosaminyl-1,2-Alpha-D-Mannosyl-1,6)-(N-Acetyl-Beta-D-Glucosaminyl-1,4)-Beta-D-Mannosyl-1,4-N-Acetyl-Beta-D-Glucosaminyl-R [extracellular space] → N-Acetyl-Beta-D-Glucosaminyl-1,2-Alpha-D-Mannosyl-1,3-(N-Acetyl-Beta-D-Glucosaminyl-1,2-Alpha-D-Mannosyl-1,6)-(N-Acetyl-Beta-D-Glucosaminyl-1,4)-Beta-D-Mannosyl-1,4-N-Acetyl-Beta-D-Glucosaminyl-R [lysosome]

51. Fatty Acid Intracellular Transport (Rtotaltl)
   R Total [cytosol] ⇌ R Total [lysosome]
   Note: unknown mechanism for transport - carnitine transporters not found, unknown mechanism intracellularly, however there must be a mechanism for FA transport NJ

52. Transport of Pa6, Lysosomal (S2L2FN2M2MASNtly)
   Pa6 [extracellular space] → Pa6 [lysosome]

53. Transport of De-Fuc Form of Pa6, Lysosomal (S2L2N2M2MASNtly)
   De-Fuc Form Of Pa6 [extracellular space] → De-Fuc Form Of Pa6 [lysosome]

54. Transport of Sulfatide Galactocerebroside (SGALSIDEtl)
   Sulfatide Galactocerebroside [cytosol] ⇌ Sulfatide Galactocerebroside [lysosome]
   Note: unknown mechanism for transport - however must get to other intracellular compartments (e.g. lysosome for degradation) NJ

55. Sulfate Transport, Lysosomal (SO4tl)
   Sulfate [lysosome] ⇌ Sulfate [cytosol]
   Evidence: PMID 10535998, 15607730

56. Sphingosine Intracellular Transport (SPHINGStl)
   Sphingosine [cytosol] ⇌ Sphingosine [lysosome]
   Note: unknown mechanism, however sphingosine manages to get in different compartments of cells. NOT presumed to be flip-flop. NJ

57. Sphingomyelin Intracellular Transport (SPHMYLNtl)
   Sphingomyelin [cytosol] ⇌ Sphingomyelin [lysosome]
   Evidence: PMID 15907394
   Note: unknown mechanism for transport - however must get to other intracellular compartments (e.g. lysosome for degradation) NJ

58. HMR 5249 (HMR_5249)
   Sphingomyelin [lysosome] → Sphingomyelin [endoplasmic reticulum]

59. 5, 6, 7, 8-Tetrahydrofolate Transport, Diffusion, Lysosomal (THFtl)
   5,6,7,8-Tetrahydrofolate [cytosol] ⇌ 5,6,7,8-Tetrahydrofolate [lysosome]
   Evidence: PMID 11375437

60. Thymidine Faciliated Transport from Lysosome (THYMDtl)
   Thymidine [lysosome] ⇌ Thymidine [cytosol]
   Genes: G_55315__46__1 [SLC29A3]
   Evidence: PMID 12838422, 15701636, 2925670

61. UDPacgal Intracellular Transport (UDPACGALtl)
   Uridine-5'-Diphosphate-N-Acetyl-D-Galactosamine [cytosol] ⇌ Uridine-5'-Diphosphate-N-Acetyl-D-Galactosamine [lysosome]
   Note: unknown mechanism for transport - there are UDPACGAL-translocators for ER and Golgi, however no info on lysosomal - poor support for this NJ

62. UDP Intracellular Transport (UDPtl)
   Uridine Diphosphate [cytosol] ⇌ Uridine Diphosphate [lysosome]
   Note: unknown mechanism for transport - not known if it is energy dependent or not, recycling and IC transport is important to get it to other areas of the cell (e.g. plasma membrane) - translocators have been found for ER and Golgi - none found for lysosome yet so non-mechanistic transporter added - in future this will need to be revised _when_ a translocator is found NJ

63. Uridine Faciliated Transport from Lysosome (Uritl)
   Uridine [lysosome] ⇌ Uridine [cytosol]
   Genes: G_55315__46__1 [SLC29A3]
   Evidence: PMID 12838422, 15701636, 2925670

64. Xylose Efflux from Lysosome (XYLtly)
   Aldehydo-D-Xylose [lysosome] → Aldehydo-D-Xylose [cytosol]
   Evidence: PMID 1751541, 8993166

65. Transport Reaction (r0932)
   Arachidonate [lysosome] ⇌ Arachidonate [cytosol]
   Evidence: PMID 11023036, 12739169, 12856180, 12883891, 1554704, 18021224, 4553030, 793184, 8725559, 8781017

66. Transport Reaction (r0937)
   Hexadecanoate (N-C16:0) [lysosome] ⇌ Hexadecanoate (N-C16:0) [cytosol]
   Evidence: PMID 11023036, 12739169, 12856180, 12883891, 1554704, 18021224, 4553030, 793184, 8725559, 8781017

67. Solute Carrier Family 27 (Fatty Acid Transporter), Member 5 Tcdb:4.C.1.1.5 Tcdb:4.C.1.1.8 (r0984)
   Stearidonic Acid C18:4, N-3 [lysosome] ⇌ Stearidonic Acid C18:4, N-3 [cytosol]
   Genes: G_10998__46__1 [SLC27A5]
   Evidence: PMID 11023036, 12739169, 12856180, 12883891, 1554704, 18021224, 4553030, 793184, 8725559, 8781017

68. Vesicular Transport (r0986)
   Linoleate [lysosome] → Linoleate [endoplasmic reticulum]
   Evidence: PMID 11023036, 12739169, 12856180, 12883891, 1554704, 18021224, 4553030, 793184, 8725559, 8781017

69. Vesicular Transport (r0987)
   Linoleate [lysosome] ⇌ Linoleate [cytosol]
   Evidence: PMID 11023036, 12739169, 12856180, 12883891, 1554704, 18021224, 4553030, 793184, 8725559, 8781017

70. Vesicular Transport (r1052)
   Cholesterol [lysosome] → Cholesterol [cytosol]
   Evidence: PMID 10772724, 12856181

71. Facilitated Diffusion (r1150)
   Orthophosphate [lysosome] → Orthophosphate [cytosol]
   Evidence: PMID 8691743

72. Vesicular Transport (r1299)
   Gamma-Linolenate [cytosol] → Gamma-Linolenate [lysosome]
   Evidence: PMID 11023036, 12739169, 12856180, 12883891, 1554704, 18021224, 4553030, 793184, 8725559, 8781017

73. Vesicular Transport (r1298)
   Gamma-Linolenate [lysosome] → Gamma-Linolenate [endoplasmic reticulum]
   Evidence: PMID 11023036, 12739169, 12856180, 12883891, 1554704, 18021224, 4553030, 793184, 8725559, 8781017

74. Vesicular Transport (r1301)
   Octadecenoate (N-C18:1) [lysosome] → Octadecenoate (N-C18:1) [endoplasmic reticulum]
   Evidence: PMID 11023036, 12739169, 12856180, 12883891, 1554704, 18021224, 4553030, 793184, 8725559, 8781017

75. Vesicular Transport (r1302)
   Octadecenoate (N-C18:1) [lysosome] ⇌ Octadecenoate (N-C18:1) [cytosol]
   Evidence: PMID 11023036, 12739169, 12856180, 12883891, 1554704, 18021224, 4553030, 793184, 8725559, 8781017

76. Vesicular Transport (r1304)
   Hexadecenoate (N-C16:1) [cytosol] → Hexadecenoate (N-C16:1) [lysosome]
   Evidence: PMID 11023036, 12739169, 12856180, 12883891, 1554704, 18021224, 4553030, 793184, 8725559, 8781017

77. Vesicular Transport (r1365)
   Alpha-Linolenate [cytosol] → Alpha-Linolenate [lysosome]
   Evidence: PMID 11023036, 12739169, 12856180, 12883891, 1554704, 18021224, 4553030, 793184, 8725559, 8781017

78. Vesicular Transport (r1364)
   Alpha-Linolenate [lysosome] → Alpha-Linolenate [endoplasmic reticulum]
   Evidence: PMID 11023036, 12739169, 12856180, 12883891, 1554704, 18021224, 4553030, 793184, 8725559, 8781017

79. Vesicular Transport (r1368)
   Dihomo-Gamma-Linolenate [cytosol] → Dihomo-Gamma-Linolenate [lysosome]
   Evidence: PMID 11023036, 12739169, 12856180, 12883891, 1554704, 18021224, 4553030, 793184, 8725559, 8781017

80. Vesicular Transport (r1367)
   Dihomo-Gamma-Linolenate [lysosome] → Dihomo-Gamma-Linolenate [endoplasmic reticulum]
   Evidence: PMID 11023036, 12739169, 12856180, 12883891, 1554704, 18021224, 4553030, 793184, 8725559, 8781017

81. Intracellular Transport of 1-Gamma-Linolenoyl-Cholesterol, Cholesterol-Ester (18:3, Delta 6, 9, 12) (XOLEST183tl)
   1-Gamma-Linolenoyl-Cholesterol, Cholesterol-Ester (18:3, Delta 6, 9, 12) [cytosol] ⇌ 1-Gamma-Linolenoyl-Cholesterol, Cholesterol-Ester (18:3, Delta 6, 9, 12) [lysosome]
   Note: No evidence found for such reaction, added for resolving deadend

82. Intracellular Transport of 1-Linoleoyl-Cholesterol, Cholesterol-Ester (18:2, Delta 9, 12) (XOLEST182tl)
   1-Linoleoyl-Cholesterol, Cholesterol-Ester (18:2, Delta 9, 12) [cytosol] ⇌ 1-Linoleoyl-Cholesterol, Cholesterol-Ester (18:2, Delta 9, 12) [lysosome]
   Note: No evidence found for such reaction, added for resolving deadend

83. Intracellular Transport of 1-Timnodnoyl-Cholesterol, Cholesterol-Ester (20:5, Delta 5, 8, 11, 14, 17) (XOLEST205tl)
   1-Timnodnoyl-Cholesterol, Cholesterol-Ester (20:5, Delta 5,8,11,14,17) [cytosol] ⇌ 1-Timnodnoyl-Cholesterol, Cholesterol-Ester (20:5, Delta 5,8,11,14,17) [lysosome]
   Note: No evidence found for such reaction, added for resolving deadend

84. Intracellular Transport of Timnodonic Acid (TMNDNCtl)
   Timnodonic Acid C20:5, N-3 [lysosome] ⇌ Timnodonic Acid C20:5, N-3 [cytosol]
   Note: No evidence found for such reaction, added for resolving deadend

85. Intracellular Transport of Cholesteryl Docosahexanoate, Cholesterol-Ester (22:6, Delta 4, 7, 10, 13, 16, 19) (XOLEST226tl)
   Cholesteryl Docosahexanoate, Cholesterol-Ester (22:6, Delta 4,7,10,13,16,19) [cytosol] ⇌ Cholesteryl Docosahexanoate, Cholesterol-Ester (22:6, Delta 4,7,10,13,16,19) [lysosome]
   Note: No evidence found for such reaction, added for resolving deadend

86. Intracellular Transport of Cervonic Acid, C22:6 N-3 (CRVNCtl)
   Cervonic Acid, C22:6 N-3 [lysosome] ⇌ Cervonic Acid, C22:6 N-3 [cytosol]
   Note: No evidence found for such reaction, added for resolving deadend

87. Nitrite Dioxide Transport, Assumed Diffusion (NO2te)
   H+ [extracellular space] + Nitrite [extracellular space] ⇌ H+ [cytosol] + Nitrite [cytosol]

88. Trihexosyl Ceramide Transport, Lysosomal (THCRMtl)
   Trihexosyl Ceramide [cytosol] → Trihexosyl Ceramide [lysosome]

89. Transport of Gd1B (GD1Btl)
   Gd1B [cytosol] ⇌ Gd1B [lysosome]

90. Transport of Gd3, Lysosomal (GD3tlc)
   Gd3 [lysosome] → Gd3 [cytosol]

91. HMR 0769 (HMR_0769)
   D-Glucosyl-N-Acylsphingosine [cytosol] ⇌ D-Glucosyl-N-Acylsphingosine [lysosome]

92. HMR 0831 (HMR_0831)
   Ganglioside Gm1 [cytosol] ⇌ Ganglioside Gm1 [lysosome]

93. HMR 0913 (HMR_0913)
   Psychosine [cytosol] ⇌ Psychosine [lysosome]

94. HMR 2087 (HMR_2087)
   4-Hydroxyestradiol [cytosol] ⇌ 4-Hydroxyestradiol [lysosome]

95. HMR 2090 (HMR_2090)
   17Beta-Estradiol-3,4-Semiquinone [cytosol] ⇌ 17Beta-Estradiol-3,4-Semiquinone [lysosome]

96. HMR 3597 (HMR_3597)
   Cholesterol Ester [lysosome] → Cholesterol Ester [endoplasmic reticulum]

97. HMR 7199 (HMR_7199)
   Protein-Linked Serine Residue (Glycosaminoglycan Attachment Site) [cytosol] ⇌ Protein-Linked Serine Residue (Glycosaminoglycan Attachment Site) [lysosome]

98. HMR 7198 (HMR_7198)
   Protein-Linked Serine Residue (Glycosaminoglycan Attachment Site) [lysosome] ⇌ Protein-Linked Serine Residue (Glycosaminoglycan Attachment Site) [endoplasmic reticulum]

99. HMR 7711 (HMR_7711)
   AMP [cytosol] ⇌ AMP [lysosome]

100. HMR 7715 (HMR_7715)
   Uridine-5'-Monophosphate [cytosol] ⇌ Uridine-5'-Monophosphate [lysosome]

101. HMR 7720 (HMR_7720)
   Cytidine 5'-Monophosphate [cytosol] ⇌ Cytidine 5'-Monophosphate [lysosome]

102. HMR 7724 (HMR_7724)
   Deoxythymidine-5'-Phosphate [cytosol] ⇌ Deoxythymidine-5'-Phosphate [lysosome]

103. HMR 7727 (HMR_7727)
   Guanosine-5'-Monophosphate [cytosol] ⇌ Guanosine-5'-Monophosphate [lysosome]

104. HMR 8588 (HMR_8588)
   Maltose [cytosol] ⇌ Maltose [lysosome]

105. HMR 8590 (HMR_8590)
   Maltotriose [cytosol] ⇌ Maltotriose [lysosome]